AGORA2 Bacillus cereus VD196: Aminosugar metabolism
Organism: Bacillus cereus VD196
14 reactions and 35 genes.

1. Phosphoacetylglucosamine Mutase, EC 5.4.2.3
   N-acetyl-D-glucosamine 6-phosphate(2-) <-> N-Acetyl-D-glucosamine 1-phosphate  (cytosol)
   Genes: WP_016125824.1 or IKE_RS25520

2. UDP-N-Acetylglucosamine Diphosphorylase, EC 2.7.7.23
   N-Acetyl-D-glucosamine 1-phosphate + proton + UTP -> Diphosphate + UDP-N-acetyl-alpha-D-glucosamine(2-)  (cytosol)
   Genes: 1053243.3.6422_5_4.peg

3. UDP-N-acetylglucosamine 2-epimerase, EC 5.1.3.14
   UDP-N-acetyl-alpha-D-glucosamine(2-) <-> UDP-N-acetyl-D-mannosamine  (cytosol)
   Genes: WP_000140145.1 or IKE_RS21940

4. beta-1,4-N-acetylmannosaminyltransferase, EC 2.4.1.187
   UDP-N-acetyl-D-mannosamine + Undecaprenyl diphospho N-acetyl-glucosamine <-> N-Acetyl-beta-D-mannosaminyl-1,4-N-acetyl-D- glucosaminyldiphosphoundecaprenol + proton + UDP  (cytosol)
   Genes: IKE_RS23075 or IKE_RS09205

5. UDP-N-acetyl-D-mannosamine oxidoreductase, EC 1.1.1.336
   Water + 2 Nicotinamide adenine dinucleotide + UDP-N-acetyl-D-mannosamine -> 3 proton + 2 Nicotinamide adenine dinucleotide - reduced + UDP-N-acetyl-D-mannosaminouronate  (cytosol)
   Genes: WP_001088925.1

6. UDP-N-acetyl-D-glucosamine 2-epimerase (Hydrolysis), EC 3.2.1.183, 5.1.3.14, 5.1.3.7
   Water + UDP-N-acetyl-alpha-D-glucosamine(2-) <-> N-acetyl-D-mannosamine + proton + UDP  (cytosol)
   Genes: IKE_RS21940 or WP_000140145.1

7. UDP-N-Acetylglucosamine 4-Epimerase, EC 5.1.3.7
   UDP-N-acetyl-alpha-D-glucosamine(2-) <-> UDP-N-acetyl-D-galactosamine(2-)  (cytosol)
   Genes: IKE_RS11885 or IKE_RS22285 or IKE_RS23220 or WP_002164601.1 or IKE_RS22290 or IKE_RS16390 or WP_001230819.1 or WP_016125375.1 or WP_000723125.1 or IKE_RS29895 or WP_000996540.1

8. UDP-N-acetylglucosamine 1-carboxyvinyltransferase (EC 2.5.1.7)
   Phosphoenolpyruvate + UDP-N-acetyl-alpha-D-glucosamine(2-) <-> hydrogenphosphate + UDP-N-acetyl-3-O-(1-carboxyvinyl)-D-glucosamine  (cytosol)
   Genes: IKE_RS22655 or WP_000413254.1 or IKE_RS22415 or WP_000411274.1

9. N-Acetylglucosamine-6-Phosphate Deacetylase, EC 3.5.1.25
   N-acetyl-D-glucosamine 6-phosphate(2-) + Water -> Acetate + D-Glucosamine 6-phosphate  (cytosol)
   Genes: IKE_RS25700 or WP_002179749.1

10. Glucosamine-6-Phosphate Deaminase, EC 3.5.99.6
   D-Glucosamine 6-phosphate + Water -> D-Fructose 6-phosphate + Ammonium  (cytosol)
   Genes: WP_001024210.1 or IKE_RS25705

11. Glutamine-Fructose-6-Phosphate Transaminase, EC 2.6.1.16
   D-Fructose 6-phosphate + L-glutamine -> D-Glucosamine 6-phosphate + L-glutamate  (cytosol)
   Genes: 1053243.3.6146.peg

12. Hexosaminidase, EC 3.2.1.52
   N,N-diacetylchitobiose + Water <-> 2 N-acetyl-D-glucosamine  (cytosol)
   Genes: IKE_RS23605 or IKE_RS15560 or IKE_RS29230

13. CDPglucose 4,6-hydro-lyase, EC 4.2.1.45
   CDPglucose -> CDP-4-dehydro-6-deoxy-D-glucose + Water  (cytosol)
   Genes: (IKE_RS11875 or IKE_RS12620) or (IKE_RS13625 or WP_000416946.1)

14. UDPglucosamine 4-epimerase
   UDP-glucosamine <-> UDP-galactosamine  (cytosol)
   Genes: WP_002164601.1 or IKE_RS23220 or IKE_RS16390 or WP_001230819.1 or IKE_RS22290 or IKE_RS22285 or IKE_RS11885 or IKE_RS29895 or WP_000996540.1 or WP_016125375.1 or WP_000723125.1